451.12 (emmamglass/PATHGENN): Nicotinate and nicotinamide metabolism
Organism: Legionella micdadei
17 reactions and 24 genes.
The model file names no subsystems; reactions are grouped by the subsystem or pathway that their identifiers have in BiGG, VMH, KEGG or MetaCyc, so a group may be only a fragment of its pathway.
Identifiers like gni:GNIT_0725 are KEGG genes, often of other species, which seem to stand in for this genome's matching genes.

- H2O + NAD -> AMP + 2 H+ + Nicotinamide ribonucleotide in the cytosol. NAD diphosphatase (EC 3.6.1.22, 3.6.1.9), encoded by gni:GNIT_0725 or mpa:MAP_3299c.
- Nicotinamide ribonucleotide + H2O <-> N-Ribosylnicotinamide + Phosphate in the cytosol. Nicotinamide ribonucleotide phosphohydrolase (EC 3.1.3.5), encoded by mdv:C5Q96_06450 or pcay:FRD00_28655 or tmc:LMI_1356 or fpla:A4U99_16375.
- Phosphate + N-Ribosylnicotinamide <-> H+ + Nicotinamide + Ribose 1-phosphate in the cytosol. N-Ribosylnicotinamide:orthophosphate ribosyltransferase (EC 2.4.2.1), encoded by olo:ADJ70_08330.
- Nicotinamide + H2O <-> NH3 + Niacin in the cytosol. Nicotinamidase (EC 3.5.1.19, 3.5.1.4), encoded by tmc:LMI_0492.
- PPi + Nicotinate ribonucleotide <-> PRPP + Niacin in the cytosol. Nicotinate Phosphoribosyltransferase (EC 2.4.2.11), encoded by aaxa:NCTC10138_01451 or tmc:LMI_0491.
- Nicotinate D-ribonucleoside + Phosphate <-> H+ + Niacin + Ribose 1-phosphate in the cytosol. Nicotinate D-ribonucleoside:orthophosphate ribosyltransferase (EC 2.4.2.1), encoded by olo:ADJ70_08330.
- H2O + Nicotinamide ribonucleotide <-> NH3 + Nicotinate ribonucleotide in the cytosol. Nicotinamide-D-ribonucleotide amidohydrolase (EC 3.5.1.42), encoded by tmc:LMI_0861 or tmc:LMI_1058.
- H2O + Nicotinate ribonucleotide -> Nicotinate D-ribonucleoside + Phosphate in the cytosol. Nicotinate D-ribonucleotide phosphohydrolase (EC 3.1.3.5), encoded by mdv:C5Q96_06450 or pcay:FRD00_28655 or tmc:LMI_1356 or fpla:A4U99_16375.
- Deamido-NAD + H2O <-> AMP + 2 H+ + Nicotinate ribonucleotide in the cytosol. Deamino-NAD+ nucleotidohydrolase (EC 3.6.1.22, 3.6.1.9), encoded by gni:GNIT_0725 or mpa:MAP_3299c.
- ATP + Nicotinate ribonucleotide -> PPi + Deamido-NAD in the cytosol. Atp:Nicotinamide-Nucleotide Adenylyltransferase, Nucleus (EC 2.7.7.1, 2.7.7.18), encoded by vbc:C5Q97_19795 or tmc:LMI_1546.
- H2O + ATP + L-Glutamine + Deamido-NAD -> NAD + PPi + AMP + L-Glutamate + 2 H+ in the cytosol. Nad(+) Synthase (Glutamine-Hydrolysing) (EC 6.3.5.1), encoded by tmc:LMI_2149 or lhk:LHK_01269.
- ATP + Nicotinamide ribonucleotide <-> NAD + PPi in the cytosol. Atp:Nicotinamide-Nucleotide Adenylyltransferase, Nucleus (EC 2.7.7.1, 2.7.7.18), encoded by vbc:C5Q97_19795 or tmc:LMI_1546.
- ATP + NAD <-> NADP + ADP + H+ in the cytosol. Rxnbwi-19.X (EC 2.7.1.23), encoded by tmc:LMI_0189.
- NAD + NADPH <-> NADH + NADP in the cytosol. Nad(P)(+) Transhydrogenase (B-Specific) (EC 1.6.1.1, 1.6.1.2, 1.6.1.3), encoded by tmc:LMI_2011 or tmc:LMI_2012 or tmc:LMI_2010.
- 2,6-Dihydroxypseudooxynicotine + H2O <-> 4-Methylaminobutyrate + 2,6-Dihydroxypyridine + H+ in the cytosol. 2,6-dihydroxypseudooxynicotinehydrolase (EC 3.7.1.-, 3.7.1.19), encoded by nca:Noca_0613.
- O2 + L-Aspartate -> H2O2 + Iminoaspartate in the cytosol. L-Aspartate Oxidase (EC 1.4.3.16), encoded by tmc:LMI_2089.
- Glycerone-phosphate + Iminoaspartate -> Quinolinate + 2 H2O + Phosphate + H+ in the cytosol. Quinolinate Synthase (EC 2.5.1.72), encoded by saga:M5M_19155 or tmc:LMI_2090.

Genes: aaxa:NCTC10138_01451, tmc:LMI_0491, saga:M5M_19155, tmc:LMI_2090, mdv:C5Q96_06450, pcay:FRD00_28655, tmc:LMI_1356, fpla:A4U99_16375, gni:GNIT_0725, mpa:MAP_3299c, tmc:LMI_0492, tmc:LMI_0189, tmc:LMI_2011, tmc:LMI_2012, tmc:LMI_2010, tmc:LMI_0861, tmc:LMI_1058, olo:ADJ70_08330, vbc:C5Q97_19795, tmc:LMI_1546, nca:Noca_0613, tmc:LMI_2149, lhk:LHK_01269, tmc:LMI_2089